One subsystem of 1262915.0 (lanl/friendlyNets), a genome-scale metabolic model of Phascolarctobacterium sp. CAG:266: 15 reactions and 17 genes.
The model file names no subsystems; reactions are grouped by the subsystem or pathway that their identifiers have in BiGG, VMH, KEGG or MetaCyc, so a group may be only a fragment of its pathway.

1. Carbon-dioxide:ammonia ligase (ADP-forming,carbamate-phosphorylating), EC 6.3.4.16, 6.3.4.16-
   H2O + 2 ATP + CO2 + NH3 => Carbamoylphosphate + 2 ADP + Phosphate + 3 H+  (cytosol)
   Genes: CDB35251.1

2. L-Alanine:2-oxoglutarate aminotransferase, EC 2.6.1.2
   2-Oxoglutarate + L-Alanine <=> Pyruvate + L-Glutamate  (cytosol)
   Genes: CDB34667.1

3. L-glutamine:D-fructose-6-phosphate isomerase (deaminating), EC 2.6.1.16
   L-Glutamine + D-fructose-6-phosphate <=> D-Glucosamine phosphate + L-Glutamate  (cytosol)
   Genes: CDB35634.1

4. L-Glutamate:NAD+ oxidoreductase (deaminating), EC 1.4.1.2, 1.4.1.3, 1.4.1.4
   H2O + NAD + L-Glutamate <=> NADH + NH3 + 2-Oxoglutarate + H+  (cytosol)
   Genes: CDB34861.1

5. L-Glutamate:NADP+ oxidoreductase (deaminating), EC 1.4.1.3, 1.4.1.4
   H2O + NADP + L-Glutamate <=> NADPH + NH3 + 2-Oxoglutarate + H+  (cytosol)
   Genes: CDB35773.1 or CDB34509.1 or CDB34861.1

6. L-Aspartate:2-oxoglutarate aminotransferase, EC 2.6.1.1
   2-Oxoglutarate + L-Aspartate <=> L-Glutamate + Oxaloacetate  (cytosol)
   Genes: CDB35008.1 or CDB36115.1 or CDB35008.1 or CDB34844.1

7. L-Glutamate:ammonia ligase (ADP-forming), EC 6.3.1.2
   ATP + NH3 + L-Glutamate => ADP + Phosphate + L-Glutamine + H+  (cytosol)
   Genes: CDB36245.1 or CDB34515.1

8. L-Glutamine amidohydrolase, EC 3.5.1.2, 3.5.1.38, 6.3.5.4
   H2O + L-Glutamine => NH3 + L-Glutamate  (cytosol)
   Genes: CDB35233.1 or CDB35164.1 or CDB35163.1

9. L-Glutamate:NADP+ oxidoreductase (transaminating), EC 1.4.1.13
   NADP + 2 L-Glutamate <=> NADPH + 2-Oxoglutarate + L-Glutamine + H+  (cytosol)
   Genes: CDB34509.1 and CDB35773.1

10. L-glutamine:D-fructose-6-phosphate isomerase (deaminating), EC 2.6.1.16
   L-Glutamine + 6-O-phosphonato-beta-D-fructofuranose => L-Glutamate + D-Glucosamine phosphate  (cytosol)

11. 2-(Nomega-L-arginino)succinate arginine-lyase (fumarate-forming), EC 4.3.2.1
   L-Argininosuccinate <=> L-Arginine + Fumarate  (cytosol)
   Genes: CDB36124.1

12. L-Aspartate ammonia-lyase, EC 3.5.1.38, 4.3.1.1
   NH3 + Fumarate => L-Aspartate  (cytosol)

13. L-Citrulline:L-aspartate ligase (AMP-forming), EC 6.3.4.5
   Citrulline + ATP + L-Aspartate => PPi + AMP + 2 H+ + L-Argininosuccinate  (cytosol)
   Genes: CDB36125.1

14. L-Aspartate:ammonia ligase (AMP-forming), EC 6.3.1.1, 6.3.5.4
   ATP + NH3 + L-Aspartate => PPi + AMP + 2 H+ + L-Asparagine  (cytosol)

15. L-Asparagine amidohydrolase, EC 3.5.1.1, 3.5.1.38
   L-Asparagine + H2O => NH3 + L-Aspartate  (cytosol)
   Genes: CDB34749.1

Subsystem: Alanine, aspartate and glutamate metabolism